Citrate cycle (TCA cycle) in Paraprevotella xylaniphila (metagenomic species pangenome msp_0097)
Subsystem of Gut microbiome atlas model msp_0097, a genome-scale metabolic model of Paraprevotella xylaniphila (metagenomic species pangenome msp_0097). It holds 6 reactions.
The model file names no subsystems; reactions are grouped by the subsystem or pathway that their identifiers have in BiGG, VMH, KEGG or MetaCyc, so a group may be only a fragment of its pathway.

- NAD + L-Malate ⇌ NADH + Oxaloacetate + H+ in the cytosol. (S)-malate:NAD+ oxidoreductase (EC 1.1.1.37), no gene assigned.
- ATP + Pyruvate + H2CO3 ⇌ ADP + Phosphate + Oxaloacetate + H+ in the cytosol. Pyruvate:carbon-dioxide ligase (ADP-forming) (EC 6.4.1.1), no gene assigned.
- NAD + Isocitrate → NADH + CO2 + 2-Oxoglutarate in the cytosol. Isocitrate:NAD+ oxidoreductase (decarboxylating) (EC 1.1.1.41, 1.1.1.286), no gene assigned.
- CoA + 2-Oxoglutarate + 2 Oxidizedferredoxin → CO2 + 2 H+ + Succinyl-CoA + 2 Reducedferredoxin in the cytosol. 2-oxoglutarate:ferredoxin oxidoreductase (decarboxylating) (EC 1.2.7.3), no gene assigned.
- L-Malate ⇌ H2O + Fumarate in the cytosol. (S)-Malate hydro-lyase (EC 4.2.1.2), no gene assigned.
- Succinate + Q ⇌ Fumarate + QH2 in the cytosol. Succinate:ubiquinone oxidoreductase (EC 1.3.5.1), no gene assigned.